Path2Models BMID000000142717: Arginine and proline metabolism
Organism: Pseudomonas aeruginosa NCGM2.S1
68 reactions and 81 genes.
The model assigns no subsystems; reactions are grouped by the KEGG pathway of their KEGG reaction, so a group may be only a fragment of its pathway. Arrows are two-way because the pipeline did not curate directions.

- H(+) + L-glutamine zwitterion + ADP + phosphate <=> NH4(+) + ATP + L-glutamate in the intracellular. L-Glutamate:ammonia ligase (ADP-forming) (EC 6.3.1.2), encoded by NCGM2_0312 or NCGM2_0314 or NCGM2_0390 or NCGM2_2455 or NCGM2_3014 or NCGM2_4487 or NCGM2_6287 or NCGM2_6302 or NCGM2_2225 or NCGM2_2529.
- H2O + NAD(+) + L-glutamate <=> H(+) + NADH(2-) + NH4(+) + 2-oxoglutarate in the intracellular. L-glutamate:NAD+ oxidoreductase (deaminating) (EC 1.4.1.2, 1.4.1.3, 1.4.1.4), encoded by NCGM2_4185 or NCGM2_1006 or NCGM2_0476 or NCGM2_0477 or NCGM2_5757.
- H2O + NADP(+) + L-glutamate <=> H(+) + NH4(+) + 2-oxoglutarate + NADPH in the intracellular. L-Glutamate:NADP+ oxidoreductase (deaminating) (EC 1.4.1.13, 1.4.1.2, 1.4.1.3, 1.4.1.4), encoded by NCGM2_1006 or NCGM2_0476 or NCGM2_0477 or NCGM2_4185 or NCGM2_5757.
- 2-oxoglutarate + N(2)-acetyl-L-ornithine zwitterion <=> 2-acetamido-5-oxopentanoate + L-glutamate in the intracellular. N2-Acetyl-L-ornithine:2-oxoglutarate aminotransferase (EC 2.6.1.11), encoded by NCGM2_1673 or NCGM2_5665.
- H(+) + N-acetyl-L-gamma-glutamyl phosphate(3-) + NADPH <=> 2-acetamido-5-oxopentanoate + NADP(+) + phosphate in the intracellular. N-acetyl-L-glutamate-5-semialdehyde:NADP+ 5-oxidoreductase (phosphrylating) (EC 1.2.1.38), encoded by NCGM2_5541.
- 2 H2O + (S)-1-pyrroline-5-carboxylate + NADP(+) <=> H(+) + NADPH + L-glutamate in the intracellular. (S)-1-pyrroline-5-carboxylate:NADP+ oxidoreductase (EC 1.5.1.12), encoded by NCGM2_1509.
- H2O + L-glutamine zwitterion <=> NH4(+) + L-glutamate in the intracellular. L-Glutamine amidohydrolase (EC 1.4.1.13, 1.4.7.1, 3.5.1.2, 3.5.1.38, 4.3.3.6, 6.3.5.4, 6.3.5.5), encoded by NCGM2_2529 or NCGM2_2225 or NCGM2_0312 or NCGM2_0314 or NCGM2_0390 or NCGM2_2455 or NCGM2_3014 or NCGM2_4487 or NCGM2_6287 or NCGM2_6302.
- 2 H2O + (S)-1-pyrroline-5-carboxylate + NAD(+) <=> H(+) + NADH(2-) + L-glutamate in the intracellular. (S)-1-pyrroline-5-carboxylate:NAD+ oxidoreductase (EC 1.5.1.-, 1.5.1.12), encoded by NCGM2_1509.
- H(+) + CoA + N-acetyl-L-glutamate(2-) <=> acetyl-CoA(4-) + L-glutamate in the intracellular. acetyl-CoA:L-glutamate N-acetyltransferase (EC 2.1.4.1, 2.3.1.1), encoded by NCGM2_1201 or NCGM2_5964.
- H(+) + N-acetylputrescinium + CoA <=> putrescine + acetyl-CoA(4-) in the intracellular. acetyl-CoA:putrescine N-acetyltransferase (EC 2.3.1.57), encoded by NCGM2_5315.
- H(+) + spermidine(3+) + 5'-S-methyl-5'-thioadenosine <=> putrescine + S-adenosylmethioninaminium in the intracellular. S-adenosylmethioninamine:putrescine 3-aminopropyltransferase (EC 2.5.1.16), encoded by NCGM2_0760 or NCGM2_2586.
- H(+) + S-adenosyl-L-methionine <=> CO(2) + S-adenosylmethioninaminium in the intracellular. S-adenosyl-L-methionine carboxy-lyase [(5-deoxy-5-adenosyl)(3-aminopropyl)methylsulfonium-forming] (EC 4.1.1.50), encoded by NCGM2_0761 or NCGM2_5549.
- H(+) + 5'-S-methyl-5'-thioadenosine + spermine(4+) <=> spermidine(3+) + S-adenosylmethioninaminium in the intracellular. S-adenosylmethioninamine:spermidine 3-aminopropyltransferase (EC 2.5.1.16, 2.5.1.22), encoded by NCGM2_0760 or NCGM2_2586.
- AH2 + propane-1,3-diamine + 4-ammoniobutanal <=> spermidine(3+) + H2O + an oxidized electron acceptor in the intracellular. Spermidine:(acceptor) oxidoreductase (EC 1.5.99.6), encoded by NCGM2_4844.
- H(+) + AH2 + (S)-1-pyrroline-5-carboxylate <=> L-proline + an oxidized electron acceptor in the intracellular. L-proline:(acceptor) oxidoreductase (EC 1.5.99.8), encoded by NCGM2_1509 or NCGM2_5805.
- H(+) + H(+) + NADH(2-) + (S)-1-pyrroline-5-carboxylate <=> L-proline + NAD(+) in the intracellular. L-Proline:NAD+ 5-oxidoreductase (EC 1.5.1.2, 1.5.99.8), encoded by NCGM2_5805 or NCGM2_1509.
- H(+) + H(+) + NADH(2-) + 1-pyrroline-3-hydroxy-5-carboxylate <=> NAD(+) + trans-4-hydroxy-L-proline zwitterion in the intracellular. trans-4-Hydroxy-L-proline:NAD+ 5-oxidoreductase (EC 1.5.1.12, 1.5.1.2), encoded by NCGM2_5805.
- H(+) + H(+) + NADPH + 1-pyrroline-3-hydroxy-5-carboxylate <=> NADP(+) + trans-4-hydroxy-L-proline zwitterion in the intracellular. trans-4-Hydroxy-L-proline:NADP+ 5-oxidoreductase (EC 1.5.1.12, 1.5.1.2), encoded by NCGM2_5805.
- cis-4-hydroxy-D-proline zwitterion <=> trans-4-hydroxy-L-proline zwitterion in the intracellular. trans-4-Hydroxy-L-proline 2-epimerase (EC 5.1.1.8), encoded by NCGM2_2151.
- H(+) + FADH2 + 1-pyrroline-3-hydroxy-5-carboxylate <=> trans-4-hydroxy-L-proline zwitterion + FAD in the intracellular. trans-4-Hydroxy-L-proline:(acceptor) oxidoreductase (EC 1.5.-.-, 1.5.1.12, 1.5.99.8), encoded by NCGM2_5805.
- 2 H(+) + (S)-1-pyrroline-5-carboxylate + NADPH <=> L-proline + NADP(+) in the intracellular. L-Proline:NADP+ 5-oxidoreductase (EC 1.5.1.2), encoded by NCGM2_5805 or NCGM2_1509.
- 2 H2O + NADP(+) + 1-pyrroline-3-hydroxy-5-carboxylate <=> H(+) + 4-hydroxy-L-glutamate(1-) + NADPH in the intracellular. L-1-Pyrroline-3-hydroxy-5-carboxylate:NADP+ oxidoreductase (EC 1.5.1.12), encoded by NCGM2_1509.
- 2 H2O + NAD(+) + 1-pyrroline-3-hydroxy-5-carboxylate <=> H(+) + NADH(2-) + 4-hydroxy-L-glutamate(1-) in the intracellular. L-1-Pyrroline-3-hydroxy-5-carboxylate:NAD+ oxidoreductase (EC 1.5.1.-, 1.5.1.12), encoded by NCGM2_1509.
- H2O + L-4-hydroxyglutamate semialdehyde + NAD(+) <=> 2 H(+) + NADH(2-) + 4-hydroxy-L-glutamate(1-) in the intracellular. L-erythro-4-Hydroxyglutamate:NAD+ oxidoreductase (EC 1.5.1.12, 1.5.99.8), encoded by NCGM2_1509.
- 2 H(+) + NADH(2-) + 4-guanidinobutanoic acid zwitterion <=> 4-guanidiniumylbutanal + H2O + NAD(+) in the intracellular. 4-Guanidinobutanal:NAD+ 1-oxidoreductase (EC 1.2.1.54), encoded by NCGM2_6076.
- H(+) + 5-guanidino-2-oxopentanoate <=> CO(2) + 4-guanidiniumylbutanal in the intracellular. 2-oxo-5-Guanidinopentanoate carboxy-lyase (EC 4.1.1.75), encoded by NCGM2_0541.
- 2 H(+) + urea + H2O <=> CO(2) + 2 NH4(+) in the intracellular. Urea amidohydrolase (EC 3.5.1.5), encoded by NCGM2_0659 or NCGM2_0660 or NCGM2_0662.
- 2 H(+) + carbamoyl phosphate(2-) + ADP <=> CO(2) + NH4(+) + ATP in the intracellular. ATP:carbamate phosphotransferase (EC 2.7.2.2), encoded by NCGM2_5929.
- H(+) + L-argininium(1+) <=> CO(2) + agmatinium(2+) in the intracellular. L-arginine carboxy-lyase (agmatine-forming) (EC 4.1.1.19), encoded by NCGM2_0690 or NCGM2_2730.
- H2O + agmatinium(2+) <=> urea + putrescine in the intracellular. Agmatine amidinohydrolase (EC 3.5.3.11), encoded by NCGM2_0323.
- 2 H(+) + N-carbamoylputrescinium(1+) + H2O <=> putrescine + CO(2) + NH4(+) in the intracellular. N-Carbamoylputrescine amidohydrolase (EC 3.5.1.53), encoded by NCGM2_0317 or NCGM2_2101.
- 2 H(+) + N(2)-(3-carboxylatopropionyl)-L-arginine(1-) + 2 H2O <=> N(2)-succinyl-L-ornithinate(1-) + CO(2) + 2 NH4(+) in the intracellular. N2-succinyl-L-arginine iminohydrolase (decarboxylating) (EC 2.6.1.69, 3.5.3.23), encoded by NCGM2_1677.
- H(+) + L-ornithinium(1+) <=> putrescine + CO(2) in the intracellular. L-ornithine carboxy-lyase (putrescine-forming) (EC 4.1.1.17), encoded by NCGM2_1081.
- 3 H(+) + carbamoyl phosphate(2-) + 2 ADP + phosphate <=> CO(2) + NH4(+) + H2O + 2 ATP in the intracellular. Carbon-dioxide:ammonia ligase (ADP-forming,carbamate-phosphorylating) (EC 6.3.4.16), encoded by NCGM2_5929.
- H2O + 4-guanidiniumylbutanamide(1+) <=> 4-guanidinobutanoic acid zwitterion + NH4(+) in the intracellular. 4-Guanidinobutanamide amidohydrolase (EC 3.5.1.4), encoded by NCGM2_1262 or NCGM2_1369 or NCGM2_4497 or NCGM2_5366.
- urea + 4-aminobutanoate <=> 4-guanidinobutanoic acid zwitterion + H2O in the intracellular. 4-Guanidinobutanoate amidinohydrolase (EC 3.5.3.7), encoded by NCGM2_2303.
- L-ornithinium(1+) + 4-guanidinobutanoic acid zwitterion <=> 4-aminobutanoate + L-argininium(1+) in the intracellular. L-Arginine:4-aminobutanoate amidinotransferase (EC 2.1.4.1), encoded by NCGM2_2303.
- H2O + 4-ammoniobutanal + NAD(+) <=> 2 H(+) + NADH(2-) + 4-aminobutanoate in the intracellular. 4-aminobutanal:NAD+ 1-oxidoreductase (EC 1.2.1.-, 1.2.1.19, 1.2.1.3), encoded by NCGM2_6076 or NCGM2_3213 or NCGM2_0626 or NCGM2_1888 or NCGM2_5221.
- H2O + 4-ammoniobutanal + NADP(+) <=> 2 H(+) + 4-aminobutanoate + NADPH in the intracellular. 4-Aminobutyraldehyde:NAD+ oxidoreductase (EC 1.2.1.3), encoded by NCGM2_0626 or NCGM2_1888 or NCGM2_5221.
- 2 H(+) + NADH(2-) + N-(3-carboxylatopropanoyl)-L-glutamate(3-) <=> N-succinyl-L-glutamic 5-semialdehyde(2-) + H2O + NAD(+) in the intracellular. N-succinyl-L-glutamate 5-semialdehyde:NAD+ oxidoreductase (EC 1.2.1.71), encoded by NCGM2_1676.
- H2O + L-glutamic 5-semialdehyde zwitterion + NAD(+) <=> 2 H(+) + NADH(2-) + L-glutamate in the intracellular. L-Glutamate 5-semialdehyde:NAD+ oxidoreductase (EC 1.5.1.12), encoded by NCGM2_1509.
- L-ornithinium(1+) + N-acetyl-L-glutamate(2-) <=> N(2)-acetyl-L-ornithine zwitterion + L-glutamate in the intracellular. N2-Acetyl-L-ornithine:L-glutamate N-acetyltransferase (EC 2.3.1.35), encoded by NCGM2_1201 or NCGM2_5966 or NCGM2_6163.
- H2O + N(2)-acetyl-L-ornithine zwitterion <=> L-ornithinium(1+) + acetate in the intracellular. N2-Acetyl-L-ornithine amidohydrolase (EC 3.5.1.14, 3.5.1.16), encoded by NCGM2_5966 or NCGM2_6163 or NCGM2_1201.
- H(+) + L-citrulline zwitterion + phosphate <=> L-ornithinium(1+) + carbamoyl phosphate(2-) in the intracellular. Carbamoyl-phosphate:L-ornithine carbamoyltransferase (EC 2.1.3.3), encoded by NCGM2_4662 or NCGM2_5928.
- L-ornithinium(1+) <=> L-proline + NH4(+) in the intracellular. L-ornithine ammonia-lyase (cyclizing; L-proline-forming) (EC 4.3.1.12), encoded by NCGM2_0616 or NCGM2_5052.
- H2O + agmatinium(2+) <=> N-carbamoylputrescinium(1+) + NH4(+) in the intracellular. Agmatine iminohydrolase (EC 3.5.3.12), encoded by NCGM2_0318 or NCGM2_2100 or NCGM2_2103.
- gamma-L-glutamylputrescinium(1+) + H2O + dioxygen <=> gamma-glutamyl-gamma-aminobutyraldehyde + NH4(+) + hydrogen peroxide in the intracellular. R07415 (EC 1.4.3.-), encoded by NCGM2_3328 or NCGM2_3825.
- H(+) + H(+) + NADH(2-) + 4-(L-gamma-glutamylamino)butanoate <=> gamma-glutamyl-gamma-aminobutyraldehyde + H2O + NAD(+) in the intracellular. R07417 (EC 1.2.1.-), encoded by NCGM2_0225 or NCGM2_5393.
- 2 H(+) + 4-(L-gamma-glutamylamino)butanoate + NADPH <=> gamma-glutamyl-gamma-aminobutyraldehyde + H2O + NADP(+) in the intracellular. R07418 (EC 1.2.1.-), encoded by NCGM2_0225 or NCGM2_5393.
- H(+) + L-gamma-glutamyl phosphate(2-) + NADPH <=> L-glutamic 5-semialdehyde zwitterion + NADP(+) + phosphate in the intracellular. L-glutamate-5-semialdehyde:NADP+ 5-oxidoreductase (phosphorylating) (EC 1.2.1.41), encoded by NCGM2_5206.
- 4 H2O + 2 L-citrulline zwitterion + 2 nitric oxide + 3 NADP(+) <=> H(+) + 4 dioxygen + 3 NADPH + 2 L-argininium(1+) in the intracellular. L-Arginine,NADPH:oxygen oxidoreductase (nitric-oxide-forming) (EC 1.14.13.165, 1.14.13.39), encoded by NCGM2_5927.
- L-argininium(1+) + fumarate(2-) <=> (N(omega)-L-arginino)succinate(1-) in the intracellular. 2-(Nomega-L-arginino)succinate arginine-lyase (fumarate-forming) (EC 4.3.2.1), encoded by NCGM2_6026.
- H(+) + diphosphate(3-) + AMP + (N(omega)-L-arginino)succinate(1-) <=> L-citrulline zwitterion + ATP + L-aspartate(1-) in the intracellular. L-Citrulline:L-aspartate ligase (AMP-forming) (EC 6.3.4.5), encoded by NCGM2_4650.
- H2O + L-argininium(1+) <=> NH4(+) + L-citrulline zwitterion in the intracellular. L-Arginine iminohydrolase (EC 3.5.3.15, 3.5.3.6), encoded by NCGM2_5927.
- H2O + N-acetyl-L-citrullinate <=> L-citrulline zwitterion + acetate in the intracellular. N-acetyl-L-citrulline amidohydrolase (EC 3.5.1.16, 3.5.1.-), encoded by NCGM2_5966 or NCGM2_6163.
- putrescine + acetate <=> N-acetylputrescinium + H2O in the intracellular. N-Acetylputrescine acetylhydrolase (EC 3.5.1.62), encoded by NCGM2_5315.
- H(+) + NH4(+) + 4-acetamidobutanal + hydrogen peroxide <=> H(+) + N-acetylputrescinium + H2O + dioxygen in the intracellular. N-Acetylputrescine:oxygen oxidoreductase(deaminating)(flavin-containing) (EC 1.4.3.4), encoded by NCGM2_5776.
- hydrogen peroxide + propane-1,3-diamine + 4-ammoniobutanal <=> spermidine(3+) + H2O + dioxygen in the intracellular. spermidine:(acceptor) oxidoreductase (EC 1.5.3.14, 1.5.99.6), encoded by NCGM2_4844.
- H(+) + creatinine + H2O <=> NH4(+) + N-methylhydantoin in the intracellular. Creatinine iminohydrolase (EC 3.5.4.1, 3.5.4.21), encoded by NCGM2_5760.
- pyruvate + L-argininium(1+) <=> 5-guanidino-2-oxopentanoate + L-alanine zwitterion in the intracellular. L-arginine:pyruvate aminotransferase (EC 2.6.1.84), encoded by NCGM2_0542.
- putrescine + pyruvate <=> L-alanine zwitterion + 4-ammoniobutanal in the intracellular. putrescine:pyruvate aminotransferase (EC 2.6.1.-), encoded by NCGM2_0311.
- H(+) + CoA + N(2)-(3-carboxylatopropionyl)-L-arginine(1-) <=> L-argininium(1+) + succinyl-CoA(5-) in the intracellular. succinyl-CoA:L-arginine N2-succinyltransferase (EC 2.3.1.109), encoded by NCGM2_1674 or NCGM2_1675.
- 2 H(+) + NADH(2-) + 4-acetamidobutanoate <=> 4-acetamidobutanal + H2O + NAD(+) in the intracellular. N4-Acetylaminobutanal:NAD+ oxidoreductase (EC 1.2.1.3), encoded by NCGM2_0626 or NCGM2_1888 or NCGM2_5221.
- H2O + a peptide <=> L-proline + a peptide in the intracellular. R00135 (EC 3.4.11.5), encoded by NCGM2_0430.
- succinate(2-) + L-glutamate <=> N-(3-carboxylatopropanoyl)-L-glutamate(3-) + H2O in the intracellular. N-succinyl-L-glutamate amidohydrolase (EC 3.5.1.96), encoded by NCGM2_1679.
- ATP + L-glutamate <=> L-gamma-glutamyl phosphate(2-) + ADP in the intracellular. ATP:L-glutamate 5-phosphotransferase (EC 2.7.2.11), encoded by NCGM2_1031.
- ATP + N-acetyl-L-glutamate(2-) <=> N-acetyl-L-gamma-glutamyl phosphate(3-) + ADP in the intracellular. ATP:N-acetyl-L-glutamate 5-phosphotransferase (EC 2.7.2.8), encoded by NCGM2_6088.
- pyruvate + glyoxylate <=> D-4-hydroxy-2-oxoglutarate in the intracellular. D-4-Hydroxy-2-oxoglutarate glyoxylate-lyase (EC 4.1.1.3, 4.1.2.14, 4.1.3.16), encoded by NCGM2_4254 or NCGM2_4293.

Genes: NCGM2_0659, NCGM2_0660, NCGM2_0662, NCGM2_5929, NCGM2_4650, NCGM2_6026, NCGM2_4185, NCGM2_1006, NCGM2_0476, NCGM2_0477, NCGM2_5757, NCGM2_0312, NCGM2_0314, NCGM2_0390, NCGM2_2455, NCGM2_3014, NCGM2_4487, NCGM2_6287, NCGM2_6302, NCGM2_2225, NCGM2_2529, NCGM2_1509, NCGM2_0760, NCGM2_2586, NCGM2_0761, NCGM2_5549, NCGM2_4662, NCGM2_5928, NCGM2_1201, NCGM2_5964, NCGM2_6088, NCGM2_5541, NCGM2_1673, NCGM2_5665, NCGM2_5966, NCGM2_6163, NCGM2_5805, NCGM2_0430, NCGM2_4254, NCGM2_4293, NCGM2_0542, NCGM2_0541, NCGM2_6076, NCGM2_2303, NCGM2_1262, NCGM2_1369, NCGM2_4497, NCGM2_5366, NCGM2_0690, NCGM2_2730, NCGM2_0323, NCGM2_0318, NCGM2_2100, NCGM2_2103, NCGM2_0317, NCGM2_2101, NCGM2_1674, NCGM2_1675, NCGM2_1677, NCGM2_1676, NCGM2_1679, NCGM2_1081, NCGM2_1031, NCGM2_5206, NCGM2_3328, NCGM2_3825, NCGM2_0225, NCGM2_5393, NCGM2_0311, NCGM2_3213, NCGM2_0626, NCGM2_1888, NCGM2_5221, NCGM2_5315, NCGM2_5776, NCGM2_5927, NCGM2_0616, NCGM2_5052, NCGM2_4844, NCGM2_2151, NCGM2_5760